gondoate biosynthesis (anaerobic) in Diaphorobacter nitroreducens
Subsystem of Diaphorobacter-nitroreducens (paromita98/RECONSTRUCTION-OF-GENOME-SCALE-METABOLIC-MODEL), a genome-scale metabolic model of Diaphorobacter nitroreducens. It holds 57 reactions and 14 genes.

1. Dodecanoyl-[acyl-carrier protein]:malonyl-CoA C-acyltransferase(decarboxylating, oxoacyl- and enoyl-reducing), EC 2.3.1.86
   H+ + NADH + (2E)-Dodecenoyl-[acp] => NAD + Dodecanoyl-ACP  (cytosol)
   Genes: NZ_CP016278_1_2143657_2142218 or NZ_CP016278_1_2519788_2518397 or NZ_CP016278_1_291452_293074 or NZ_CP016278_1_3121059_3119557 or NZ_CP016278_1_3744512_3746128 or NZ_CP016278_1_676449_678056 or NZ_CP016278_1_863707_862931
   KEGG R04724; MetaNetX MNXR109080

2. dodecanoyl-[acyl-carrier-protein]:malonyl-[acyl-carrier-protein] C-acyltransferase (decarboxylating), EC 2.3.1.180
   H+ + Dodecanoyl-ACP + Malonyl-acyl-carrierprotein- => CO2 + 3-oxotetradecanoyl-acp + ACP  (cytosol)
   Genes: NZ_CP016278_1_129987_130961 or NZ_CP016278_1_133138_134355 or NZ_CP016278_1_1539535_1540794 or NZ_CP016278_1_2143657_2142218 or NZ_CP016278_1_2519788_2518397 or NZ_CP016278_1_2683407_2682199 or NZ_CP016278_1_291452_293074 or NZ_CP016278_1_3121059_3119557 or NZ_CP016278_1_3744512_3746128 or NZ_CP016278_1_676449_678056
   KEGG R04726; MetaNetX MNXR109082

3. (3R)-3-Hydroxytetradecanoyl-[acyl-carrier-protein]:NADP+ oxidoreductase, EC 2.3.1.86
   NADP + HMA <=> H+ + NADPH + 3-oxotetradecanoyl-acp  (cytosol)
   Genes: NZ_CP016278_1_131972_132709 or NZ_CP016278_1_2143657_2142218 or NZ_CP016278_1_2519788_2518397 or NZ_CP016278_1_291452_293074 or NZ_CP016278_1_3121059_3119557 or NZ_CP016278_1_3744512_3746128 or NZ_CP016278_1_676449_678056
   KEGG R04566; MetaNetX MNXR94944

4. (3R)-3-Hydroxybutanoyl-[acyl-carrier-protein] hydro-lyase, EC 4.2.1.59, 4.2.1.58, 4.2.1.60, 4.2.1.61
   (R)-3-Hydroxybutanoyl-[acyl-carrier protein] => H2O + But-2-enoyl-[acyl-carrier protein]  (cytosol)
   Genes: NZ_CP016278_1_1669303_1668869 or NZ_CP016278_1_2683943_2683434
   KEGG R04428; MetaNetX MNXR94886

5. Butyryl-[acyl-carrier protein]:malonyl-CoA C-acyltransferase(decarboxylating, oxoacyl- and enoyl-reducing), EC 2.3.1.86
   H+ + NADH + But-2-enoyl-[acyl-carrier protein] => NAD + Butyryl-ACP  (cytosol)
   Genes: NZ_CP016278_1_2143657_2142218 or NZ_CP016278_1_2519788_2518397 or NZ_CP016278_1_291452_293074 or NZ_CP016278_1_3121059_3119557 or NZ_CP016278_1_3744512_3746128 or NZ_CP016278_1_676449_678056 or NZ_CP016278_1_863707_862931
   KEGG R04429; MetaNetX MNXR108883

6. butyryl-[acyl-carrier protein]:malonyl-[acyl-carrier-protein] C-acyltransferase (decarboxylating), EC 2.3.1.180
   H+ + Butyryl-ACP + Malonyl-acyl-carrierprotein- => CO2 + 3-Oxohexanoyl-[acp] + ACP  (cytosol)
   Genes: NZ_CP016278_1_129987_130961 or NZ_CP016278_1_133138_134355 or NZ_CP016278_1_1539535_1540794 or NZ_CP016278_1_2143657_2142218 or NZ_CP016278_1_2519788_2518397 or NZ_CP016278_1_2683407_2682199 or NZ_CP016278_1_291452_293074 or NZ_CP016278_1_3121059_3119557 or NZ_CP016278_1_3744512_3746128 or NZ_CP016278_1_676449_678056
   KEGG R04952; MetaNetX MNXR109245

7. (3R)-3-Hydroxyhexanoyl-[acyl-carrier-protein]:NADP+ oxidoreductase, EC 2.3.1.86
   NADP + D-3-Hydroxyhexanoyl-[acp] <=> H+ + NADPH + 3-Oxohexanoyl-[acp]  (cytosol)
   Genes: NZ_CP016278_1_131972_132709 or NZ_CP016278_1_2143657_2142218 or NZ_CP016278_1_2519788_2518397 or NZ_CP016278_1_291452_293074 or NZ_CP016278_1_3121059_3119557 or NZ_CP016278_1_3744512_3746128 or NZ_CP016278_1_676449_678056
   KEGG R04953; MetaNetX MNXR94952

8. 3-hydroxyacyl-[acyl-carrier-protein] dehydratase (n-C4:0), EC 4.2.1.59, 4.2.1.58, 4.2.1.60, 4.2.1.61
   (R)-3-Hydroxyacyl-[acyl-carrier protein] <=> H2O + But-2-enoyl-[acyl-carrier protein]  (cytosol)
   Genes: NZ_CP016278_1_1669303_1668869 or NZ_CP016278_1_2683943_2683434

9. (3R)-3-Hydroxybutanoyl-[acyl-carrier-protein] hydro-lyase, EC 2.3.1.86
   D-3-Hydroxyhexanoyl-[acp] <=> H2O + (2E)-Hexenoyl-[acp]  (cytosol)
   Genes: NZ_CP016278_1_1669303_1668869 or NZ_CP016278_1_2143657_2142218 or NZ_CP016278_1_2519788_2518397 or NZ_CP016278_1_2683943_2683434 or NZ_CP016278_1_291452_293074 or NZ_CP016278_1_3121059_3119557 or NZ_CP016278_1_3744512_3746128 or NZ_CP016278_1_676449_678056
   KEGG R04954; MetaNetX MNXR94887

10. Hexanoyl-[acyl-carrier protein]:malonyl-CoA C-acyltransferase(decarboxylating, oxoacyl- and enoyl-reducing), EC 2.3.1.86
   H+ + NADH + (2E)-Hexenoyl-[acp] => NAD + Hexanoyl-ACP  (cytosol)
   Genes: NZ_CP016278_1_2143657_2142218 or NZ_CP016278_1_2519788_2518397 or NZ_CP016278_1_291452_293074 or NZ_CP016278_1_3121059_3119557 or NZ_CP016278_1_3744512_3746128 or NZ_CP016278_1_676449_678056 or NZ_CP016278_1_863707_862931
   KEGG R04955; MetaNetX MNXR109246

11. hexanoyl-[acyl-carrier protein]:malonyl-[acyl-carrier-protein] C-acyltransferase (decarboxylating), EC 2.3.1.180
   H+ + Hexanoyl-ACP + Malonyl-acyl-carrierprotein- => CO2 + 3-oxooctanoyl-acp + ACP  (cytosol)
   Genes: NZ_CP016278_1_129987_130961 or NZ_CP016278_1_133138_134355 or NZ_CP016278_1_1539535_1540794 or NZ_CP016278_1_2143657_2142218 or NZ_CP016278_1_2519788_2518397 or NZ_CP016278_1_2683407_2682199 or NZ_CP016278_1_291452_293074 or NZ_CP016278_1_3121059_3119557 or NZ_CP016278_1_3744512_3746128 or NZ_CP016278_1_676449_678056
   KEGG R04957; MetaNetX MNXR109248

12. (3R)-3-Hydroxyoctanoyl-[acyl-carrier-protein]:NADP+ oxidoreductase, EC 2.3.1.86
   NADP + (R)-3-Hydroxyoctanoyl-[acyl-carrier protein] <=> H+ + NADPH + 3-oxooctanoyl-acp  (cytosol)
   Genes: NZ_CP016278_1_131972_132709 or NZ_CP016278_1_2143657_2142218 or NZ_CP016278_1_2519788_2518397 or NZ_CP016278_1_291452_293074 or NZ_CP016278_1_3121059_3119557 or NZ_CP016278_1_3744512_3746128 or NZ_CP016278_1_676449_678056
   KEGG R04536; MetaNetX MNXR94953

13. (3R)-3-Hydroxypalmitoyl-[acyl-carrier-protein] hydro-lyase, EC 2.3.1.86
   R-3-hydroxypalmitoyl-acyl-carrierprotein- <=> H2O + (2E)-Hexadecenoyl-[acp]  (cytosol)
   Genes: NZ_CP016278_1_1669303_1668869 or NZ_CP016278_1_2143657_2142218 or NZ_CP016278_1_2519788_2518397 or NZ_CP016278_1_2683943_2683434 or NZ_CP016278_1_291452_293074 or NZ_CP016278_1_3121059_3119557 or NZ_CP016278_1_3744512_3746128 or NZ_CP016278_1_676449_678056
   KEGG R04544; MetaNetX MNXR94881

14. Hexadecanoyl-[acyl-carrier protein]:malonyl-CoA C-acyltransferase(decarboxylating, oxoacyl- and enoyl-reducing), EC 2.3.1.86
   H+ + NADH + (2E)-Hexadecenoyl-[acp] => NAD + hexadecanoyl-acp  (cytosol)
   Genes: NZ_CP016278_1_2143657_2142218 or NZ_CP016278_1_2519788_2518397 or NZ_CP016278_1_291452_293074 or NZ_CP016278_1_3121059_3119557 or NZ_CP016278_1_3744512_3746128 or NZ_CP016278_1_676449_678056 or NZ_CP016278_1_863707_862931
   KEGG R04969; MetaNetX MNXR109258

15. trans hexadecenoyl-[acp] reductase, EC 1.3.1.9
   H+ + NADH + (2E)-Hexadecenoyl-[acp] => NAD + Palmitoyl-ACP  (cytosol)
   Genes: NZ_CP016278_1_863707_862931

16. 3-oxoacyl-[acyl-carrier-protein] synthase (n-C18:0), EC 2.3.1.41
   H+ + Malonyl-acyl-carrierprotein- + Palmitoyl-ACP => CO2 + ACP + 3-Oxooctadecanoyl-[acyl-carrier protein]  (cytosol)
   Genes: NZ_CP016278_1_133138_134355 or NZ_CP016278_1_1539535_1540794 or NZ_CP016278_1_2683407_2682199

17. 3-oxoacyl-[acyl-carrier-protein] reductase (n-C18:0), EC 1.1.1.100
   H+ + NADPH + 3-Oxooctadecanoyl-[acyl-carrier protein] <=> NADP + R-3-Hydroxyoctadecanoyl-acyl-carrierprotein-  (cytosol)
   Genes: NZ_CP016278_1_131972_132709

18. 3-hydroxyacyl-[acyl-carrier-protein] dehydratase (n-C18:0), EC 4.2.1.59, 4.2.1.58, 4.2.1.60, 4.2.1.61
   R-3-Hydroxyoctadecanoyl-acyl-carrierprotein- => H2O + trans-octadec-2-enoyl-[acyl-carrier protein]  (cytosol)
   Genes: NZ_CP016278_1_1669303_1668869 or NZ_CP016278_1_2683943_2683434
   KEGG R07764; MetaNetX MNXR94883

19. (3R)-3-Hydroxybutanoyl-[acyl-carrier-protein] hydro-lyase, EC 2.3.1.86
   (R)-3-Hydroxyoctanoyl-[acyl-carrier protein] => H2O + (2E)-Octenoyl-[acp]  (cytosol)
   Genes: NZ_CP016278_1_1669303_1668869 or NZ_CP016278_1_2143657_2142218 or NZ_CP016278_1_2519788_2518397 or NZ_CP016278_1_2683943_2683434 or NZ_CP016278_1_291452_293074 or NZ_CP016278_1_3121059_3119557 or NZ_CP016278_1_3744512_3746128 or NZ_CP016278_1_676449_678056
   KEGG R04537; MetaNetX MNXR94888

20. Octanoyl-[acyl-carrier protein]:malonyl-CoA C-acyltransferase(decarboxylating, oxoacyl- and enoyl-reducing), EC 2.3.1.86
   H+ + NADH + (2E)-Octenoyl-[acp] => NAD + Octanoyl-ACP  (cytosol)
   Genes: NZ_CP016278_1_2143657_2142218 or NZ_CP016278_1_2519788_2518397 or NZ_CP016278_1_291452_293074 or NZ_CP016278_1_3121059_3119557 or NZ_CP016278_1_3744512_3746128 or NZ_CP016278_1_676449_678056 or NZ_CP016278_1_863707_862931
   KEGG R04958; MetaNetX MNXR109249

21. Octanoyl-[acyl-carrier protein]:malonyl-[acyl-carrier-protein] C-acyltransferase (decarboxylating), EC 2.3.1.180
   H+ + Octanoyl-ACP + Malonyl-acyl-carrierprotein- => CO2 + 3-oxodecanoyl-acp + ACP  (cytosol)
   Genes: NZ_CP016278_1_129987_130961 or NZ_CP016278_1_133138_134355 or NZ_CP016278_1_1539535_1540794 or NZ_CP016278_1_2143657_2142218 or NZ_CP016278_1_2519788_2518397 or NZ_CP016278_1_2683407_2682199 or NZ_CP016278_1_291452_293074 or NZ_CP016278_1_3121059_3119557 or NZ_CP016278_1_3744512_3746128 or NZ_CP016278_1_676449_678056
   KEGG R04960; MetaNetX MNXR109251

22. (3R)-3-Hydroxydecanoyl-[acyl-carrier-protein]:NADP+ oxidoreductase, EC 2.3.1.86
   H+ + NADPH + 3-oxodecanoyl-acp => NADP + (R)-3-Hydroxydecanoyl-[acyl-carrier protein]  (cytosol)
   Genes: NZ_CP016278_1_131972_132709 or NZ_CP016278_1_2143657_2142218 or NZ_CP016278_1_2519788_2518397 or NZ_CP016278_1_291452_293074 or NZ_CP016278_1_3121059_3119557 or NZ_CP016278_1_3744512_3746128 or NZ_CP016278_1_676449_678056
   KEGG R04534; MetaNetX MNXR94941

23. (3R)-3-Hydroxybutanoyl-[acyl-carrier-protein] hydro-lyase, EC 2.3.1.86
   (R)-3-Hydroxydecanoyl-[acyl-carrier protein] <=> H2O + (2E)-Decenoyl-[acp]  (cytosol)
   Genes: NZ_CP016278_1_1669303_1668869 or NZ_CP016278_1_2143657_2142218 or NZ_CP016278_1_2519788_2518397 or NZ_CP016278_1_2683943_2683434 or NZ_CP016278_1_291452_293074 or NZ_CP016278_1_3121059_3119557 or NZ_CP016278_1_3744512_3746128 or NZ_CP016278_1_676449_678056
   KEGG R04535; MetaNetX MNXR94876

24. Decanoyl-[acyl-carrier protein]:malonyl-CoA C-acyltransferase(decarboxylating, oxoacyl- and enoyl-reducing), EC 2.3.1.86
   H+ + NADH + (2E)-Decenoyl-[acp] => NAD + Decanoyl-ACP  (cytosol)
   Genes: NZ_CP016278_1_2143657_2142218 or NZ_CP016278_1_2519788_2518397 or NZ_CP016278_1_291452_293074 or NZ_CP016278_1_3121059_3119557 or NZ_CP016278_1_3744512_3746128 or NZ_CP016278_1_676449_678056 or NZ_CP016278_1_863707_862931
   KEGG R04961; MetaNetX MNXR109252

25. Decanoyl-[acyl-carrier protein]:malonyl-[acyl-carrier-protein] C-acyltransferase (decarboxylating), EC 2.3.1.180
   H+ + Decanoyl-ACP + Malonyl-acyl-carrierprotein- => CO2 + 3-oxododecanoyl-acp + ACP  (cytosol)
   Genes: NZ_CP016278_1_129987_130961 or NZ_CP016278_1_133138_134355 or NZ_CP016278_1_1539535_1540794 or NZ_CP016278_1_2143657_2142218 or NZ_CP016278_1_2519788_2518397 or NZ_CP016278_1_2683407_2682199 or NZ_CP016278_1_291452_293074 or NZ_CP016278_1_3121059_3119557 or NZ_CP016278_1_3744512_3746128 or NZ_CP016278_1_676449_678056
   KEGG R04963; MetaNetX MNXR109254

26. (3R)-3-Hydroxydodecanoyl-[acyl-carrier-protein]:NADP+ oxidoreductase, EC 2.3.1.86
   NADP + D-3-Hydroxydodecanoyl-[acp] <=> H+ + NADPH + 3-oxododecanoyl-acp  (cytosol)
   Genes: NZ_CP016278_1_131972_132709 or NZ_CP016278_1_2143657_2142218 or NZ_CP016278_1_2519788_2518397 or NZ_CP016278_1_291452_293074 or NZ_CP016278_1_3121059_3119557 or NZ_CP016278_1_3744512_3746128 or NZ_CP016278_1_676449_678056
   KEGG R04964; MetaNetX MNXR94942

27. (3R)-3-Hydroxypalmitoyl-[acyl-carrier-protein] hydro-lyase, EC 2.3.1.86
   HMA <=> H2O + (2E)-Tetradecenoyl-[acp]  (cytosol)
   Genes: NZ_CP016278_1_1669303_1668869 or NZ_CP016278_1_2143657_2142218 or NZ_CP016278_1_2519788_2518397 or NZ_CP016278_1_2683943_2683434 or NZ_CP016278_1_291452_293074 or NZ_CP016278_1_3121059_3119557 or NZ_CP016278_1_3744512_3746128 or NZ_CP016278_1_676449_678056
   KEGG R04568; MetaNetX MNXR94879

28. Tetradecanoyl-[acyl-carrier protein]:malonyl-CoA C-acyltransferase(decarboxylating, oxoacyl- and enoyl-reducing), EC 2.3.1.86
   H+ + NADH + (2E)-Tetradecenoyl-[acp] => NAD + Myristoyl-ACP  (cytosol)
   Genes: NZ_CP016278_1_2143657_2142218 or NZ_CP016278_1_2519788_2518397 or NZ_CP016278_1_291452_293074 or NZ_CP016278_1_3121059_3119557 or NZ_CP016278_1_3744512_3746128 or NZ_CP016278_1_676449_678056 or NZ_CP016278_1_863707_862931
   KEGG R04966; MetaNetX MNXR109255

29. Tetradecanoyl-[acyl-carrier protein]:malonyl-[acyl-carrier-protein] C-acyltransferase (decarboxylating), EC 2.3.1.180
   H+ + Myristoyl-ACP + Malonyl-acyl-carrierprotein- => CO2 + 3-oxohexadecanoyl-acp + ACP  (cytosol)
   Genes: NZ_CP016278_1_129987_130961 or NZ_CP016278_1_133138_134355 or NZ_CP016278_1_1539535_1540794 or NZ_CP016278_1_2143657_2142218 or NZ_CP016278_1_2519788_2518397 or NZ_CP016278_1_2683407_2682199 or NZ_CP016278_1_291452_293074 or NZ_CP016278_1_3121059_3119557 or NZ_CP016278_1_3744512_3746128 or NZ_CP016278_1_676449_678056
   KEGG R04968; MetaNetX MNXR109257

30. (3R)-3-Hydroxypalmitoyl-[acyl-carrier-protein]:NADP+ oxidoreductase, EC 2.3.1.86
   NADP + R-3-hydroxypalmitoyl-acyl-carrierprotein- <=> H+ + NADPH + 3-oxohexadecanoyl-acp  (cytosol)
   Genes: NZ_CP016278_1_131972_132709 or NZ_CP016278_1_2143657_2142218 or NZ_CP016278_1_2519788_2518397 or NZ_CP016278_1_291452_293074 or NZ_CP016278_1_3121059_3119557 or NZ_CP016278_1_3744512_3746128 or NZ_CP016278_1_676449_678056
   KEGG R04543; MetaNetX MNXR94946

31. (3R)-3-Hydroxybutanoyl-[acyl-carrier protein]:NADP+ oxidoreductase, EC 2.3.1.86
   NADP + (R)-3-Hydroxybutanoyl-[acyl-carrier protein] <=> H+ + NADPH + Acetoacetyl-ACP  (cytosol)
   Genes: NZ_CP016278_1_131972_132709 or NZ_CP016278_1_2143657_2142218 or NZ_CP016278_1_2519788_2518397 or NZ_CP016278_1_291452_293074 or NZ_CP016278_1_3121059_3119557 or NZ_CP016278_1_3744512_3746128 or NZ_CP016278_1_676449_678056
   KEGG R04533; MetaNetX MNXR94951

32. acyl-[acyl-carrier-protein]:NAD+ oxidoreductase, EC 1.3.1.9
   H+ + NADH + trans-2,3-Dehydroacyl-[acyl-carrier protein] => NAD + Acyl-[acyl-carrier protein]  (cytosol)
   Genes: NZ_CP016278_1_863707_862931
   KEGG R01403; MetaNetX MNXR106970

33. (3R)-3-Hydroxypalmitoyl-[acyl-carrier protein] hydro-lyase, EC 4.2.1.59, 4.2.1.58, 4.2.1.60, 4.2.1.61
   R-3-hydroxypalmitoyl-acyl-carrierprotein- <=> H2O + 2-Hexadecenoyl-[acyl-carrier protein]  (cytosol)
   Genes: NZ_CP016278_1_1669303_1668869 or NZ_CP016278_1_2683943_2683434

34. rxn07579, EC 1.3.1.9
   H+ + NADH + (2E)-Octadecenoyl-[acp] => NAD + Stearoyl-[acyl-carrier protein]  (cytosol)
   Genes: NZ_CP016278_1_863707_862931
   KEGG R07765; MetaNetX MNXR111353

35. 3-oxoacyl-[acyl-carrier-protein] synthase (n-C12:1), EC 2.3.1.41
   H+ + Malonyl-acyl-carrierprotein- + cis-dec-3-enoyl-[acyl-carrier protein] => CO2 + ACP + 3-oxo-cis-dodec-5-enoyl-[acyl-carrier protein]  (cytosol)
   Genes: NZ_CP016278_1_133138_134355 or NZ_CP016278_1_1539535_1540794 or NZ_CP016278_1_2683407_2682199

36. 3-oxoacyl-[acyl-carrier-protein] reductase (n-C12:1), EC 1.1.1.100
   H+ + NADPH + 3-oxo-cis-dodec-5-enoyl-[acyl-carrier protein] <=> NADP + (R)-3-hydroxy-cis-dodec-5-enoyl-[acyl-carrier protein]  (cytosol)
   Genes: NZ_CP016278_1_131972_132709

37. 3-hydroxyacyl-[acyl-carrier-protein] dehydratase (n-C12:1), EC 4.2.1.59, 4.2.1.58, 4.2.1.60, 4.2.1.61
   (R)-3-hydroxy-cis-dodec-5-enoyl-[acyl-carrier protein] => H2O + trans-3-cis-5-dodecenoyl-[acyl-carrier protein]  (cytosol)
   Genes: NZ_CP016278_1_1669303_1668869 or NZ_CP016278_1_2683943_2683434

38. enoyl-[acyl-carrier-protein] reductase (NADH) (n-C12:1), EC 1.3.1.9
   H+ + NADH + trans-3-cis-5-dodecenoyl-[acyl-carrier protein] <=> NAD + cis-dodec-5-enoyl-[acyl-carrier protein]  (cytosol)
   Genes: NZ_CP016278_1_863707_862931

39. 3-oxoacyl-[acyl-carrier-protein] synthase (n-C14:1), EC 2.3.1.41
   H+ + Malonyl-acyl-carrierprotein- + cis-dodec-5-enoyl-[acyl-carrier protein] => CO2 + ACP + 3-oxo-cis-myristol-7-eoyl-[acyl-carrier protein]  (cytosol)
   Genes: NZ_CP016278_1_133138_134355 or NZ_CP016278_1_1539535_1540794 or NZ_CP016278_1_2683407_2682199

40. 3-oxoacyl-[acyl-carrier-protein] reductase (n-C14:1), EC 1.1.1.100
   H+ + NADPH + 3-oxo-cis-myristol-7-eoyl-[acyl-carrier protein] <=> NADP + (R)-3-hydroxy-cis-myristol-7-eoyl-[acyl-carrier protein]  (cytosol)
   Genes: NZ_CP016278_1_131972_132709

41. 3-hydroxyacyl-[acyl-carrier-protein] dehydratase (n-C14:1), EC 4.2.1.59, 4.2.1.58, 4.2.1.60, 4.2.1.61
   (R)-3-hydroxy-cis-myristol-7-eoyl-[acyl-carrier protein] => H2O + trans-3-cis-7-myristoleoyl-[acyl-carrier protein]  (cytosol)
   Genes: NZ_CP016278_1_1669303_1668869 or NZ_CP016278_1_2683943_2683434

42. enoyl-[acyl-carrier-protein] reductase (NADH) (n-C14:1), EC 1.3.1.9
   H+ + NADH + trans-3-cis-7-myristoleoyl-[acyl-carrier protein] <=> NAD + Tetradecenoyl-ACP  (cytosol)
   Genes: NZ_CP016278_1_863707_862931

43. 3-oxoacyl-[acyl-carrier-protein] synthase (n-C16:1), EC 2.3.1.41
   H+ + Malonyl-acyl-carrierprotein- + Tetradecenoyl-ACP => CO2 + ACP + 3-oxo-cis-palm-9-eoyl-[acyl-carrier protein]  (cytosol)
   Genes: NZ_CP016278_1_133138_134355 or NZ_CP016278_1_1539535_1540794 or NZ_CP016278_1_2683407_2682199

44. 3-oxoacyl-[acyl-carrier-protein] reductase (n-C16:1), EC 1.1.1.100
   H+ + NADPH + 3-oxo-cis-palm-9-eoyl-[acyl-carrier protein] <=> NADP + (R)-3-hydroxy-cis-palm-9-eoyl-[acyl-carrier protein]  (cytosol)
   Genes: NZ_CP016278_1_131972_132709

45. 3-hydroxyacyl-[acyl-carrier-protein] dehydratase (n-C16:1), EC 4.2.1.59, 4.2.1.58, 4.2.1.60, 4.2.1.61
   (R)-3-hydroxy-cis-palm-9-eoyl-[acyl-carrier protein] => H2O + trans-3-cis-9-palmitoleoyl-[acyl-carrier protein]  (cytosol)
   Genes: NZ_CP016278_1_1669303_1668869 or NZ_CP016278_1_2683943_2683434

46. enoyl-[acyl-carrier-protein] reductase (NADH) (n-C16:1), EC 1.3.1.9
   H+ + NADH + trans-3-cis-9-palmitoleoyl-[acyl-carrier protein] <=> NAD + Hexadecenoyl-ACP  (cytosol)
   Genes: NZ_CP016278_1_863707_862931

47. 3-oxoacyl-[acyl-carrier-protein] synthase (n-C18:1), EC 2.3.1.41
   H+ + Malonyl-acyl-carrierprotein- + Hexadecenoyl-ACP => CO2 + ACP + 3-oxo-cis-vacc-11-enoyl-[acyl-carrier protein]  (cytosol)
   Genes: NZ_CP016278_1_133138_134355 or NZ_CP016278_1_1539535_1540794 or NZ_CP016278_1_2683407_2682199

48. 3-oxoacyl-[acyl-carrier-protein] reductase (n-C18:1), EC 1.1.1.100
   H+ + NADPH + 3-oxo-cis-vacc-11-enoyl-[acyl-carrier protein] <=> NADP + (R)-3-hydroxy-cis-vacc-11-enoyl-[acyl-carrier protein]  (cytosol)
   Genes: NZ_CP016278_1_131972_132709

49. 3-hydroxyacyl-[acyl-carrier-protein] dehydratase (n-C18:1), EC 4.2.1.59, 4.2.1.58, 4.2.1.60, 4.2.1.61
   (R)-3-hydroxy-cis-vacc-11-enoyl-[acyl-carrier protein] => H2O + trans-3-cis-11-vacceoyl-[acyl-carrier protein]  (cytosol)
   Genes: NZ_CP016278_1_1669303_1668869 or NZ_CP016278_1_2683943_2683434

50. enoyl-[acyl-carrier-protein] reductase (NADH) (n-C18:1), EC 1.3.1.9
   H+ + NADH + trans-3-cis-11-vacceoyl-[acyl-carrier protein] <=> NAD + Octadecenoyl-ACP  (cytosol)
   Genes: NZ_CP016278_1_863707_862931

51. b-ketoacyl synthetase (Iso-C14:0), EC 2.3.1.41
   12 H+ + 8 NADPH + 4 Malonyl-acyl-carrierprotein- + Iso-C6:0 ACP => 4 H2O + 4 CO2 + 8 NADP + 4 ACP + Iso-C14:0 ACP  (cytosol)
   Genes: NZ_CP016278_1_133138_134355 or NZ_CP016278_1_1539535_1540794 or NZ_CP016278_1_2683407_2682199

52. b-ketoacyl synthetase (Iso-C15:0), EC 2.3.1.41
   12 H+ + 8 NADPH + 4 Malonyl-acyl-carrierprotein- + Iso-C7:0 ACP => 4 H2O + 4 CO2 + 8 NADP + 4 ACP + iso-C15:0 ACP  (cytosol)
   Genes: NZ_CP016278_1_133138_134355 or NZ_CP016278_1_1539535_1540794 or NZ_CP016278_1_2683407_2682199

53. b-ketoacyl synthetase (C15:0), EC 2.3.1.41
   15 H+ + 10 NADPH + 5 Malonyl-acyl-carrierprotein- + Fatty Acid (n-C5:0 ACP) => 5 H2O + 5 CO2 + 10 NADP + 5 ACP + pentadecanoyl-ACP (n-C15:0ACP)  (cytosol)
   Genes: NZ_CP016278_1_133138_134355 or NZ_CP016278_1_1539535_1540794 or NZ_CP016278_1_2683407_2682199

54. b-ketoacyl synthetase (Iso-C16:0), EC 2.3.1.41
   15 H+ + 10 NADPH + 5 Malonyl-acyl-carrierprotein- + Iso-C6:0 ACP => 5 H2O + 5 CO2 + 10 NADP + 5 ACP + Iso-C16:0 ACP  (cytosol)
   Genes: NZ_CP016278_1_133138_134355 or NZ_CP016278_1_1539535_1540794 or NZ_CP016278_1_2683407_2682199

55. b-ketoacyl synthetase (C17:0), EC 2.3.1.41
   18 H+ + 12 NADPH + 6 Malonyl-acyl-carrierprotein- + Fatty Acid (n-C5:0 ACP) => 6 H2O + 6 CO2 + 12 NADP + 6 ACP + heptadecanoyl-ACP (n-C17:0ACP)  (cytosol)
   Genes: NZ_CP016278_1_133138_134355 or NZ_CP016278_1_1539535_1540794 or NZ_CP016278_1_2683407_2682199

56. MALONYL-ACPDECARBOX-RXN, EC 2.3.1.41
   H+ + Malonyl-acyl-carrierprotein- => CO2 + Acetyl-ACP  (cytosol)
   Genes: NZ_CP016278_1_133138_134355 or NZ_CP016278_1_1539535_1540794 or NZ_CP016278_1_2683407_2682199

57. Acyl-[acyl-carrier-protein]:malonyl-[acyl-carrier-protein] C-acyltransferase (decarboxylating), EC 2.3.1.180
   H+ + Malonyl-acyl-carrierprotein- + Acetyl-ACP => CO2 + Acetoacetyl-ACP + ACP  (cytosol)
   Genes: NZ_CP016278_1_129987_130961 or NZ_CP016278_1_133138_134355 or NZ_CP016278_1_1539535_1540794 or NZ_CP016278_1_2143657_2142218 or NZ_CP016278_1_2519788_2518397 or NZ_CP016278_1_2683407_2682199 or NZ_CP016278_1_291452_293074 or NZ_CP016278_1_3121059_3119557 or NZ_CP016278_1_3744512_3746128 or NZ_CP016278_1_676449_678056
   KEGG R04355; MetaNetX MNXR100912